SRR9222322.asm1 (Gibbons-Lab/2021_microbiome_course_data): Purine and Pyrimidine Biosynthesis
Organism: an organism or community that the file does not name
28 reactions and 28 genes.
The model file names no subsystems; reactions are grouped by the subsystem or pathway that their identifiers have in BiGG, VMH, KEGG or MetaCyc, so a group may be only a fragment of its pathway.

1. Adenylosuccinate synthase, EC 6.3.4.4
   L-Aspartate + GTP + IMP → N6-(1,2-Dicarboxyethyl)-AMP + GDP + 2 H+ + Phosphate  (cytosol)
   Genes: k141_100_12 or k141_27_69

2. Adenylsuccinate lyase, EC 4.3.2.2
   N6-(1,2-Dicarboxyethyl)-AMP ⇌ AMP + Fumarate  (cytosol)
   Genes: k141_36_8

3. Adenylosuccinate lyase, EC 4.3.2.2
   (S)-2-[5-Amino-1-(5-phospho-D-ribosyl)imidazole-4-carboxamido]succinate ⇌ 5-Amino-1-(5-Phospho-D-ribosyl)imidazole-4-carboxamide + Fumarate  (cytosol)
   Genes: k141_36_8

4. Phosphoribosylaminoimidazolecarboxamide formyltransferase, EC 2.1.2.3
   10-Formyltetrahydrofolate + 5-Amino-1-(5-Phospho-D-ribosyl)imidazole-4-carboxamide ⇌ 5-Formamido-1-(5-phospho-D-ribosyl)imidazole-4-carboxamide + 5,6,7,8-Tetrahydrofolate  (cytosol)
   Genes: k141_27_125

5. IMP cyclohydrolase, EC 2.1.2.3, 3.5.4.10
   H2O + IMP ⇌ 5-Formamido-1-(5-phospho-D-ribosyl)imidazole-4-carboxamide  (cytosol)
   Genes: k141_27_125

6. Phosphoribosylglycinamide formyltransferase, EC 2.1.2.2
   10-Formyltetrahydrofolate + N1-(5-Phospho-D-ribosyl)glycinamide ⇌ N2-Formyl-N1-(5-phospho-D-ribosyl)glycinamide + H+ + 5,6,7,8-Tetrahydrofolate  (cytosol)
   Genes: k141_71_7 or k141_71_8

7. Phosphoribosylformylglycinamidine synthase, EC 6.3.5.3
   ATP + N2-Formyl-N1-(5-phospho-D-ribosyl)glycinamide + L-Glutamine + H2O → ADP + 2-(Formamido)-N1-(5-phospho-D-ribosyl)acetamidine + L-Glutamate + 2 H+ + Phosphate  (cytosol)
   Genes: k141_124_57

8. Phosphoribosylaminoimidazole synthase, EC 6.3.3.1
   ATP + 2-(Formamido)-N1-(5-phospho-D-ribosyl)acetamidine → ADP + 5-amino-1-(5-phospho-D-ribosyl)imidazole + H+ + Phosphate  (cytosol)
   Genes: k141_71_6 or k141_71_8

9. Phosphoribosylaminoimidazole carboxylase, EC 6.3.4.18
   5-amino-1-(5-phospho-D-ribosyl)imidazole + ATP + Bicarbonate → 5-phosphoribosyl-5-carboxyaminoimidazole + ADP + H+ + Phosphate  (cytosol)
   Genes: k141_1_27

10. Phosphoribosylaminoimidazole carboxylase (mutase rxn), EC 5.4.99.18
   5-amino-1-(5-phospho-D-ribosyl)imidazole-4-carboxylate ⇌ 5-phosphoribosyl-5-carboxyaminoimidazole  (cytosol)
   Genes: k141_1_27 or k141_71_5

11. Fumarate dependent DHORD, EC 1.3.98.1
   (S)-Dihydroorotate + Fumarate → Orotate + Succinate  (cytosol)
   Genes: k141_27_209

12. Orotate phosphoribosyltransferase, EC 2.4.2.10
   Orotidine 5'-phosphate + Diphosphate ⇌ Orotate + 5-Phospho-alpha-D-ribose 1-diphosphate  (cytosol)
   Genes: k141_18_4 or k141_83_78

13. Glutamine phosphoribosyldiphosphate amidotransferase, EC 2.4.2.14
   L-Glutamine + H2O + 5-Phospho-alpha-D-ribose 1-diphosphate → L-Glutamate + Diphosphate + 5-Phospho-beta-D-ribosylamine  (cytosol)
   Genes: k141_36_7

14. Phosphoribosylglycinamide synthase, EC 6.3.4.13
   ATP + Glycine + 5-Phospho-beta-D-ribosylamine ⇌ ADP + N1-(5-Phospho-D-ribosyl)glycinamide + H+ + Phosphate  (cytosol)
   Genes: k141_71_8

15. GAR transformylase-T, EC 2.1.2.-
   ATP + Formate + N1-(5-Phospho-D-ribosyl)glycinamide → ADP + N2-Formyl-N1-(5-phospho-D-ribosyl)glycinamide + H+ + Phosphate  (cytosol)
   Genes: k141_71_7

16. Aspartate carbamoyltransferase, EC 2.1.3.2
   L-Aspartate + Carbamoyl phosphate → N-Carbamoyl-L-aspartate + H+ + Phosphate  (cytosol)
   Genes: k141_118_13 or k141_72_32 or (k141_118_12 and k141_118_13)

17. Dihydroorotase, EC 3.5.2.3
   (S)-Dihydroorotate + H2O ⇌ N-Carbamoyl-L-aspartate + H+  (cytosol)
   Genes: k141_118_13 or k141_27_211

18. CTP synthase (glutamine), EC 6.3.4.2
   ATP + L-Glutamine + H2O + UTP → ADP + CTP + L-Glutamate + 2 H+ + Phosphate  (cytosol)
   Genes: k141_31_6

19. Dihydoorotic acid dehydrogenase (quinone8)
   (S)-Dihydroorotate + Ubiquinone-8 → Orotate + Ubiquinol-8  (cytosol)
   Genes: k141_27_210 or (k141_27_209 and k141_27_210)

20. Dihydroorotic acid (menaquinone-8)
   (S)-Dihydroorotate + Menaquinone 8 → Menaquinol 8 + Orotate  (cytosol)
   Genes: k141_27_209 or (k141_27_209 and k141_27_210)

21. Dihydoorotic acid dehydrogenase  irreversible, EC 1.3.99.11
   (S)-Dihydroorotate + O2 → Hydrogen peroxide + Orotate  (cytosol)
   Genes: k141_27_209 and k141_27_210

22. IMP dehydrogenase, EC 1.1.1.205
   H2O + IMP + NAD+ → H+ + NADH + Xanthosine 5'-phosphate  (cytosol)
   Genes: k141_101_63

23. GMP synthase, EC 6.3.5.2
   ATP + Ammonium + Xanthosine 5'-phosphate → AMP + GMP + 2 H+ + Diphosphate  (cytosol)
   Genes: k141_72_10

24. Guanylate kinase  GMPdATP, EC 2.7.4.8
   DATP + GMP ⇌ DADP + GDP  (cytosol)
   Genes: k141_57_208

25. GMP synthase, EC 6.3.5.2
   ATP + L-Glutamine + H2O + Xanthosine 5'-phosphate → AMP + L-Glutamate + GMP + 2 H+ + Diphosphate  (cytosol)
   Genes: k141_72_10

26. Orotidine-5'-phosphate decarboxylase, EC 4.1.1.23
   H+ + Orotidine 5'-phosphate → CO2 + UMP  (cytosol)
   Genes: k141_18_4 or k141_89_104

27. Phosphoribosylaminoimidazolesuccinocarboxamide synthase, EC 6.3.2.6
   5-amino-1-(5-phospho-D-ribosyl)imidazole-4-carboxylate + L-Aspartate + ATP → (S)-2-[5-Amino-1-(5-phospho-D-ribosyl)imidazole-4-carboxamido]succinate + ADP + H+ + Phosphate  (cytosol)
   Genes: k141_36_6

28. YUMP synthetase
   Alpha-D-Ribose 5-phosphate + Uracil ⇌ H2O + Pseudouridine 5 phosphate  (cytosol)
   Genes: k141_57_161 or k141_57_37 or (k141_57_161 and k141_57_197)

Genes: k141_36_8, k141_100_12, k141_27_69, k141_27_125, k141_1_27, k141_71_5, k141_118_13, k141_72_32, k141_118_12, k141_31_6, k141_27_210, k141_27_209, k141_27_211, k141_71_7, k141_71_8, k141_57_208, k141_36_7, k141_72_10, k141_101_63, k141_18_4, k141_89_104, k141_83_78, k141_71_6, k141_36_6, k141_124_57, k141_57_161, k141_57_37, k141_57_197